Naphthalene degradation in Mycobacterium abscessus 3A 0930 S
Subsystem of AGORA2 Mycobacterium abscessus 3A 0930 S, a genome-scale metabolic model of Mycobacterium abscessus 3A 0930 S, version 2.01. It holds 3 reactions and 3 genes.
Reactions are grouped by the subsystem they have in other AGORA2 strains.

- 4-Hydroxymethylsalicylate + 2 H+ + NADH + O2 => 4-Hydroxymethylcatechol + CO2 + H2O + NAD+ in the cytoplasm. salicylate,NADH:oxygen oxidoreductase (EC 1.14.13.1), encoded by HJ92_RS09090 or HJ92_RS16515 or HJ92_RS24180.
- 2 H+ + m-Cresotic acid + NADH + O2 => 4-Methylcatechol + CO2 + H2O + NAD+ in the cytoplasm. salicylate,NADH:oxygen oxidoreductase (EC 1.14.13.1), encoded by HJ92_RS24180 or HJ92_RS16515 or HJ92_RS09090.
- 3-Methylsalicylate + 2 H+ + NADH + O2 => 3-Methylcatechol + CO2 + H2O + NAD+ in the cytoplasm. salicylate,NADH:oxygen oxidoreductase (EC 1.14.13.1), encoded by HJ92_RS16515 or HJ92_RS09090 or HJ92_RS24180.